Porphyrin and chlorophyll metabolism in Clostridioides difficile CF5
Subsystem of 699036.5 (emmamglass/PATHGENN), a genome-scale metabolic model of Clostridioides difficile CF5. It holds 40 reactions and 47 genes.
The model file names no subsystems; reactions are grouped by the subsystem or pathway that their identifiers have in BiGG, VMH, KEGG or MetaCyc, so a group may be only a fragment of its pathway.
Identifiers like fgo:C4N16_00305 are KEGG genes, often of other species, which seem to stand in for this genome's matching genes.

1. S-Adenosyl-L-methionine:precorrin-3B C17-methyltransferase, EC 2.1.1.131
   Precorrin 3B + S-Adenosyl-L-methionine <=> Precorrin 4 + S-Adenosyl-homocysteine + 2 H+  (cytosol)
   Genes: fgo:C4N16_00305 or cdc:CD196_3200

2. precorrin-3B C17-methyltransferase, EC 2.1.1.131
   Cobalt-precorrin 3 + S-Adenosyl-L-methionine <=> Cobalt-precorrin 4 + S-Adenosyl-homocysteine + H+  (cytosol)
   Genes: fgo:C4N16_00305 or cdc:CD196_3200

3. S-Adenosyl-L-Methionine:Cobalt-Precorrin-5B (C1)-Methyltransferase, EC 2.1.1.195
   Cobalt-precorrin 5B + S-Adenosyl-L-methionine <=> Cobalt-precorrin 6 + S-Adenosyl-homocysteine + H+  (cytosol)
   Genes: cdf:CD630_34290 or fpr:FP2_02770 or pth:PTH_0951 or shi:Shel_21220 or fpa:FPR_29210

4. S-adenosyl-L-methionine:precorrin-4 C11 methyltransferase, EC 2.1.1.133
   S-Adenosyl-L-methionine + Precorrin 4 <=> Precorrin 5 + S-Adenosyl-homocysteine + H+  (cytosol)
   Genes: cdf:CD630_34260

5. Precorrin-4 C11-Methyltransferase, EC 2.1.1.133
   S-Adenosyl-L-methionine + Cobalt-precorrin 4 <=> Cobalt-precorrin 5 + S-Adenosyl-homocysteine  (cytosol)
   Genes: cdf:CD630_34260

6. Uroporphyrinogen Methyltransferase, EC 2.1.1.107
   2 S-Adenosyl-L-methionine + UroporphyrinogenIII <=> 2 S-Adenosyl-homocysteine + H+ + Precorrin 2  (cytosol)
   Genes: cdc:CD196_3196

7. S-Adenosyl-L-methionine:uroporphyrin-III C-methyltransferase, EC 1.3.1.76
   Precorrin 2 + NAD <=> NADH + 2 H+ + Sirohydrochlorin  (cytosol)
   Genes: cdc:CD196_3194

8. Anaerobic Cobalt Chelatase, EC 4.99.1.3
   Co2+ + Sirohydrochlorin <=> Cobalt-precorrin 2 + 2 H+  (cytosol)
   Genes: kal:KALB_1452 or cdf:CD630_34220

9. Sirohydrochlorin Ferrochelatase, EC 4.99.1.4
   Sirohydrochlorin + Fe2+ <=> Siroheme + 2 H+  (cytosol)
   Genes: cdc:CD196_3194

10. Cobalt-Precorrin5A Hydrolase, EC 3.7.1.12
   H2O + Cobalt-precorrin 5 <=> H+ + Acetaldehyde + Cobalt-precorrin 5B  (cytosol)
   Genes: cdc:CD196_3201

11. precorrin-6A reductase, EC 1.3.1.54
   NADPH + 2 H+ + Cobalt-precorrin 6 <=> Cobalt-precorrin 6B + NADP  (cytosol)
   Genes: cdf:CD630_34230

12. precorrin-8X methylmutase, EC 5.4.1.2, 5.4.99.60
   Cobalt-precorrin 8 <=> Cobyrinate + H+  (cytosol)
   Genes: cdf:CD630_34300

13. Cobyrinate:L-Glutamine Amido-Ligase (Adp-Forming), EC 6.3.5.11
   2 H2O + 2 ATP + 2 L-Glutamine + Cobyrinate <=> Cob(II)yrinate diamide + 2 ADP + 2 Phosphate + 2 L-Glutamate + 2 H+  (cytosol)
   Genes: cdc:CD196_3210

14. adenosylcobyric acid synthase (glutamine-hydrolysing), EC 6.3.5.10
   Adenosyl cobyrinate diamide + 4 H2O + 4 ATP + 4 L-Glutamine <=> Adenosylcobyric acid + 4 ADP + 4 Phosphate + 4 L-Glutamate + 4 H+  (cytosol)
   Genes: cdf:CD630_34350

15. rxn06887, EC 6.3.5.9
   2 H2O + 2 ATP + 2 L-Glutamine + Hydrogenobyrinate <=> Hydrogenobyrinate diamide + 2 ADP + 2 Phosphate + 2 L-Glutamate + 2 H+  (cytosol)
   Genes: cdc:CD196_3210

16. Hydrogenobyrinic-Acid-A,C-Diamide:Cobalt Cobalt-Ligase (Adp-Forming), EC 6.6.1.2
   H2O + ATP + Co2+ + Hydrogenobyrinate diamide <=> ADP + Phosphate + 5 H+ + Cob(II)yrinate diamide  (cytosol)
   Genes: ruk:A4V00_03225

17. Adenosylcobinamide-Phosphate Synthase, EC 6.3.1.10
   (R)-1-Aminopropan-2-yl phosphate + Adenosylcobyric acid + ATP <=> Adenosyl cobinamide phosphate + ADP + Phosphate + H+  (cytosol)
   Genes: thv:ADU37_CDS17790 or cdc:CD196_3209

18. rxn04413, EC 2.7.1.156
   GTP + Adenosyl cobinamide <=> GDP + H+ + Adenosyl cobinamide phosphate  (cytosol)
   Genes: cdf:CD630_34380

19. Adenosyl cobinamide phosphate guanyltransferase, EC 2.7.7.62
   GTP + Adenosyl cobinamide phosphate <=> Adenosylcobinamide-GDP + PPi  (cytosol)
   Genes: cdf:CD630_34380 or nid:NPIRD3C_0475

20. Cobs, EC 2.7.8.26
   alpha-Ribazole + Adenosylcobinamide-GDP <=> Calomide + H+ + GMP  (cytosol)
   Genes: cdf:CD630_34370

21. Atp:Cob(I)Alamin Co-Beta-Adenosyltransferase, EC 2.5.1.17
   Cbl + ATP <=> Triphosphate + Calomide  (cytosol)
   Genes: cdc:CD196_1794

22. Adenosyl cobinamide kinase, EC 2.7.1.156
   Adenosyl cobinamide + ATP <=> Adenosyl cobinamide phosphate + ADP + H+  (cytosol)
   Genes: cdf:CD630_34380

23. adenosylcobyric acid:(R)-1-aminopropan-2-ol ligase (ADP-forming), EC 6.3.1.10
   1-Aminopropan-2-ol + ATP + Adenosylcobyric acid <=> Adenosyl cobinamide + ADP + Phosphate + H+  (cytosol)
   Genes: thv:ADU37_CDS17790 or cdc:CD196_3209

24. Precorrin 8X 11,12-methylmutase, EC 5.4.1.2, 5.4.99.61
   Precorrin 8 + 3 H+ <=> Hydrogenobyrinate  (cytosol)
   Genes: cdf:CD630_34300

25. CobT, EC 2.4.2.21
   Dimethylbenzimidazole + Nicotinate ribonucleotide <=> alpha-Ribazole 5'-phosphate + H+ + Niacin  (cytosol)
   Genes: cdf:CD630_34390

26. alpha-ribazole 5-phosphate phosphatase, EC 3.1.3.73
   H2O + alpha-Ribazole 5'-phosphate => alpha-Ribazole + Phosphate  (cytosol)
   Genes: thep:DYI95_010310 or cdc:CD196_3212

27. Ferroxidase, Iron Ii:Oxygen Oxidoreductase, EC 1.16.3.1
   4 Fe2+ + O2 + 4 H+ <=> 4 fe3 + 2 H2O  (cytosol)
   Genes: hcv:FTV88_2344 or cdf:CD630_28650 or tep:TepRe1_0133 or saci:Sinac_7157

28. precorrin-6Y:NADP+ oxidoreductase, EC 1.3.1.54
   Precorrin 6B + NADP <=> Precorrin 6A + NADPH + H+  (cytosol)
   Genes: cdf:CD630_34230

29. threonine-phosphate synthase, EC 2.7.1.-, 2.7.1.177
   L-Threonine + ATP <=> L-Threonine phosphate + ADP + H+  (cytosol)
   Genes: cdf:CD630_34310

30. L-threonine-O-3-phosphate carboxy-lyase, EC 4.1.1.81
   L-Threonine phosphate + H+ => CO2 + (R)-1-Aminopropan-2-yl phosphate  (cytosol)
   Genes: cdf:CD630_34320 or cdc:CD196_2533

31. RXN-10642, EC 4.1.1.37
   UroporphyrinogenI + 4 H+ => CoproporphyrinogenI + 4 CO2  (cytosol)
   Genes: cdf:CD630_17330

32. Atp-Dependent Ferredoxin:Protochlorophyllide-A 7,8-Oxidoreductase, EC 1.18.-.-, 1.3.7.7
   Protochlorophyllide + H2O + ATP + H+ <=> Chlorophyllide + ADP + Phosphate  (cytosol)
   Genes: mdi:METDI5870

33. (S)-4-Amino-5-oxopentanoate 4,5-aminomutase, EC 5.4.3.8
   L-Glutamate1-semialdehyde <=> 5-Aminolevulinate  (cytosol)
   Genes: ncn:BZZ01_15460

34. 5-Aminolevulinate hydro-lyase(adding 5-aminolevulinate and, EC 4.2.1.24
   2 5-Aminolevulinate => Porphobilinogen + 2 H2O + H+  (cytosol)
   Genes: cdf:CD630_34190

35. (4-[2-carboxyethyl]-3-[carboxymethyl]pyrrol-2-yl)methyltransferase (hydrolysing), EC 2.5.1.61, 4.3.1.8
   H2O + 4 Porphobilinogen => Hydroxymethylbilane + 4 NH3  (cytosol)
   Genes: cdc:CD196_3197

36. Hydroxymethylbilane hydro-lyase(cyclizing), EC 4.2.1.75
   Hydroxymethylbilane <=> H2O + UroporphyrinogenIII  (cytosol)
   Genes: ial:IALB_0540 or cdc:CD196_3196

37. Uroporphyrinogen Iii Decarboxylase, EC 4.1.1.37
   UroporphyrinogenIII + 4 H+ => 4 CO2 + CoproporphyrinogenIII  (cytosol)
   Genes: cdf:CD630_17330

38. Coproporphyrinogen-Iii:S-Adenosyl-L-Methionine Oxidoreductase(Decarboxylating), EC 1.3.98.3, 1.3.99.22
   CoproporphyrinogenIII + 2 S-Adenosyl-L-methionine <=> 2 L-Methionine + ProtoporphyrinogenIX + 2 5'-Deoxyadenosine + 2 CO2  (cytosol)
   Genes: grl:LPB144_08830 or roc:HF520_03170 or hhl:Halha_1844 or spoa:EQM13_11470

39. protoporphyrinogen IX:menaquinone oxidoreductase, EC 1.3.5.3
   ProtoporphyrinogenIX + 3 mql7 <=> Protoporphyrin + 3 Menaquinol  (cytosol)
   Genes: cdf:CD630_16790 or mhaz:BHR79_08075

40. Magnesium-protoporphyrin IX chelatase, EC 6.6.1.1
   Mg + H2O + ATP + Protoporphyrin <=> Mg-protoporphyrin IX + ADP + Phosphate + 3 H+  (cytosol)
   Genes: cyb:CYB_0714